Lactobacillus agilis strain UMNLA3 (Tjmoutinho/Lactobacillus): Porphyrin and chlorophyll metabolism
Organism: Ligilactobacillus agilis
14 reactions and 1 gene.
The model file names no subsystems; reactions are grouped by the subsystem or pathway that their identifiers have in BiGG, VMH, KEGG or MetaCyc, so a group may be only a fragment of its pathway.

1. L-Glutamate:tRNA(Glu) ligase (AMP-forming), EC 6.1.1.17, 6.1.1.24
   ATP + L-Glutamate + tRNA-Glu => PPi + AMP + H+ + L-Glutamyl-tRNA-Glu  (cytosol)
   Genes: 1601_._17_._peg_._516

2. ATP:cobinamide Cobeta-adenosyltransferase, EC 2.5.1.17
   ATP + H+ + Cobinamide => Triphosphate + Adenosyl cobinamide  (cytosol)

3. Adenosyl cobinamide kinase, EC 2.7.1.156
   ATP + Adenosyl cobinamide => ADP + H+ + Adenosyl cobinamide phosphate  (cytosol)

4. Adenosyl cobinamide phosphate guanyltransferase, EC 2.7.7.62
   GTP + Adenosyl cobinamide phosphate => PPi + H+ + Adenosylcobinamide-GDP  (cytosol)

5. Adenosylcobalamin 5'-phosphate synthase, EC 2.7.8.26
   alpha-Ribazole + Adenosylcobinamide-GDP => H+ + GMP + Calomide  (cytosol)

6. Nicotinate-nucleotide:dimethylbenzimidazole phospho-D-ribosyltransferase, EC 2.4.2.21
   Nicotinate ribonucleotide + Dimethylbenzimidazole => H+ + Niacin + alpha-Ribazole 5'-phosphate  (cytosol)

7. alpha-ribazole 5-phosphate phosphatase, EC 3.1.3.73
   H2O + alpha-Ribazole 5'-phosphate => Phosphate + alpha-Ribazole  (cytosol)

8. protoheme ferro-lyase (protoporphyrin-forming), EC 4.99.1.1
   Heme + 2 H+ => Protoporphyrin + Fe2+  (cytosol)

9. Protoporphyrinogen-IX:oxygen oxidoreductase, EC 1.3.3.4
   6 H2O + 2 Protoporphyrin => 3 O2 + 2 ProtoporphyrinogenIX  (cytosol)

10. Coproporphyrinogen:oxygen oxidoreductase(decarboxylating), EC 1.3.3.3
   2 H2O + 2 CO2 + ProtoporphyrinogenIX => O2 + 2 H+ + CoproporphyrinogenIII  (cytosol)

11. Uroporphyrinogen-III carboxy-lyase, EC 4.1.1.37
   4 CO2 + CoproporphyrinogenIII => 4 H+ + UroporphyrinogenIII  (cytosol)

12. S-Adenosyl-L-methionine:uroporphyrin-III C-methyltransferase, EC 2.1.1.107
   2 S-Adenosyl-L-methionine + UroporphyrinogenIII => 2 S-Adenosyl-homocysteine + H+ + Precorrin 2  (cytosol)

13. S-Adenosyl-L-methionine:uroporphyrin-III C-methyltransferase, EC 1.3.1.76
   NAD + Precorrin 2 => NADH + 2 H+ + Sirohydrochlorin  (cytosol)

14. S-Adenosyl-L-methionine:uroporphyrin-III C-methyltransferase, EC 4.99.1.4
   Sirohydrochlorin + Fe2+ => 2 H+ + Siroheme  (cytosol)